SRR9219854.asm1 (Gibbons-Lab/2021_microbiome_course_data): Glycerolipid metabolism
Organism: an organism or community that the file does not name
3 reactions and 10 genes.
The model file names no subsystems; reactions are grouped by the subsystem or pathway that their identifiers have in BiGG, VMH, KEGG or MetaCyc, so a group may be only a fragment of its pathway.

reaction | equation | compartment | EC | gene rule | PMID
Alcohol dehydrogenase  glycerol  NADP | D-Glyceraldehyde + H+ + NADPH <=> Glycerol + NADP+ | cytosol | 1.1.1.2, 1.1.1.21, 1.1.1.372, 1.1.1.72 | k141_131_26 or k141_138_73 or k141_18_32 or k141_211_26 or k141_70_162 or k141_70_78 | -
Dihydroxyacetone kinase | ATP + Dihydroxyacetone => ADP + Dihydroxyacetone phosphate + H+ | cytosol | 2.7.1.29 | k141_193_5 or k141_237_4 | -
D-Glyceraldehyde dehydrogenase | D-Glyceraldehyde + H2O + NAD+ => (R)-Glycerate + 2 H+ + NADH | cytosol | 1.2.1.3 | k141_18_31 or k141_255_16 | -

Genes: k141_131_26, k141_138_73, k141_18_32, k141_211_26, k141_70_162, k141_70_78, k141_193_5, k141_237_4, k141_18_31, k141_255_16